Tetrahydrobiopterin metabolism in Escherichia coli P0298942 1
Subsystem of AGORA2 Escherichia coli P0298942 1, a genome-scale metabolic model of Escherichia coli P0298942 1, version 2.01. It holds 3 reactions and 2 genes.

reaction | equation | compartment | EC | gene rule | PMID
6, 7-Dihydropteridine Reductase | 6,7-dihydrobiopterin + H+ + NADH → NAD+ + 5,6,7,8-tetrahydrobiopterin | cytosol | 1.5.1.34 | ECP02989421_RS05955 | -
GTP Cyclohydrolase I | GTP + H2O → 7,8-dihydroneopterin 3-triphosphate(4-) + Formate + H+ | cytosol | 3.5.4.16 | 1116141.3.2605_1.peg | -
NADPH:6, 7-Dihydropteridine Oxidoreductase Ec:1.5.1.34 | 6,7-dihydrobiopterin + H+ + NADPH → NADP+ + 5,6,7,8-tetrahydrobiopterin | cytosol | - | ECP02989421_RS05955 | -